One subsystem of AGORA 1.03 Helicobacter pylori 26695, a genome-scale metabolic model of Helicobacter pylori 26695: 7 reactions and 8 genes.

- ATP + L-cysteine + 1-deoxy-D-xylulose 5-phosphate + L-tyrosine → 4-Hydroxy-benzyl alcohol + 4-Methyl-5-(2-phosphoethyl)-thiazole + L-alanine + AMP + CO2 + H2O + H+ + Diphosphate in the cytosol. thiazole phosphate synthesis, encoded by (85962.8.peg.231 and 85962.8.peg.846) or (85962.8.peg.419 and 85962.8.peg.846).
- 2-Methyl-4-amino-5-hydroxymethylpyrimidine diphosphate + 4-Methyl-5-(2-phosphoethyl)-thiazole + H+ → Diphosphate + Thiamin monophosphate in the cytosol. thiamine-phosphate diphosphorylase (EC 2.5.1.3), encoded by 85962.8.peg.877.
- ATP + Thiamin → AMP + H+ + Thiamine diphosphate in the cytosol. Thiamin Pyrophosphokinase (Ec 2.7.6.2), encoded by 85962.8.peg.1352.
- H2O + Thiamin → 4-Amino-5-hydroxymethyl-2-methylpyrimidine + 4-Methyl-5-(2-hydroxyethyl)-thiazole + H+ in the cytosol. thiaminase (EC 3.5.99.2), encoded by 85962.8.peg.1347.
- 4-Amino-5-hydroxymethyl-2-methylpyrimidine + ATP → 4-Amino-2-methyl-5-phosphomethylpyrimidine + ADP + H+ in the cytosol. hydroxymethylpyrimidine kinase (ATP) (EC 2.7.1.49), encoded by 85962.8.peg.878.
- 4-Amino-2-methyl-5-phosphomethylpyrimidine + ATP → 2-Methyl-4-amino-5-hydroxymethylpyrimidine diphosphate + ADP in the cytosol. phosphomethylpyrimidine kinase (EC 2.7.4.7), encoded by 85962.8.peg.878.
- 4-Methyl-5-(2-hydroxyethyl)-thiazole + ATP → 4-Methyl-5-(2-phosphoethyl)-thiazole + ADP + H+ in the cytosol. hydroxyethylthiazole kinase (EC 2.7.1.50), encoded by 85962.8.peg.879.

Genes: 85962.8.peg.879, 85962.8.peg.878, 85962.8.peg.231, 85962.8.peg.846, 85962.8.peg.419, 85962.8.peg.1352, 85962.8.peg.1347, 85962.8.peg.877

Subsystem: Thiamine metabolism